One subsystem of 626937.0 (lanl/friendlyNets), a genome-scale metabolic model of Christensenella minuta: 3 reactions and 2 genes.
The model file names no subsystems; reactions are grouped by the subsystem or pathway that their identifiers have in BiGG, VMH, KEGG or MetaCyc, so a group may be only a fragment of its pathway.

1. 2-Amino-4-hydroxy-6-(erythro-1,2,3-trihydroxypropyl) dihydropteridine triphosphate hydrolase, EC 3.5.4.16
   2,5-Diamino-6-(5'-triphosphoryl-3',4'-trihydroxy-2'-oxopentyl)- amino-4-oxopyrimidine => 7,8-Dihydroneopterin 3'-triphosphate + H2O  (cytosol)
   Genes: B1H56_RS04360 [WP_066518541.1]

2. 7,8-dihydropteroate:L-glutamate ligase (ADP-forming), EC 6.3.2.12, 6.3.2.17
   Dihydropteroate + ATP + L-Glutamate => Dihydrofolate + ADP + Phosphate + H+  (cytosol)
   Genes: B1H56_RS05155 [WP_066518215.1] and B1H56_RS05155 [WP_066518215.1]

3. Tetrahydrofolate:L-glutamate gamma-ligase (ADP-forming), EC 6.3.2.17
   ATP + L-Glutamate + Tetrahydrofolate => THF-L-glutamate + ADP + Phosphate + H+  (cytosol)
   Genes: B1H56_RS05155 [WP_066518215.1]

Subsystem: Folate biosynthesis